A KEGG organism pathway
Organism: Mycetocola spongiae (Prokaryotes > Bacteria > Actinomycetota > Mycetocola)
Derived from the reference map by orthology, which does not show that the pathway is active here.

[Reaction sequence 1]
1) Pyruvate => (S)-2-Acetolactate. (S)-2-Acetolactate + CO2 <=> 2 Pyruvate (R00226, EC 2.2.1.6). Catalysed by acetolactate synthase I/II/III large subunit: KXZ72_00285, KXZ72_14505; acetolactate synthase I/III small subunit: ilvN (KXZ72_14510).
2) (S)-2-Acetolactate <=> 3-Hydroxy-3-methyl-2-oxobutanoic acid (R05071, EC 1.1.1.86). Catalysed by ketol-acid reductoisomerase: ilvC (KXZ72_14515).
3) 3-Hydroxy-3-methyl-2-oxobutanoic acid => (R)-2,3-Dihydroxy-3-methylbutanoate. (R)-2,3-Dihydroxy-3-methylbutanoate + NADP+ <=> 3-Hydroxy-3-methyl-2-oxobutanoic acid + NADPH + H+ (R04440, EC 1.1.1.86). Catalysed by ketol-acid reductoisomerase: ilvC.
* Alternative to steps 2-3: (S)-2-Acetolactate => (R)-2,3-Dihydroxy-3-methylbutanoate. (R)-2,3-Dihydroxy-3-methylbutanoate + NADP+ <=> (S)-2-Acetolactate + NADPH + H+ (R04439, EC 1.1.1.86). Catalysed by ketol-acid reductoisomerase: ilvC.
4) (R)-2,3-Dihydroxy-3-methylbutanoate => 3-Methyl-2-oxobutanoic acid. (R)-2,3-Dihydroxy-3-methylbutanoate <=> 3-Methyl-2-oxobutanoic acid + H2O (R04441, EC 4.2.1.9). Catalysed by dihydroxy-acid dehydratase: ilvD (KXZ72_14500).
5) 3-Methyl-2-oxobutanoic acid <=> L-Valine. L-Valine + 2-Oxoglutarate <=> 3-Methyl-2-oxobutanoic acid + L-Glutamate (R01214, EC 2.6.1.42). Catalysed by branched-chain amino acid aminotransferase: KXZ72_14560.
6) New starting compound: 2-Oxobutanoate => (S)-2-Aceto-2-hydroxybutanoate. Pyruvate + 2-Oxobutanoate <=> (S)-2-Aceto-2-hydroxybutanoate + CO2 (R08648, EC 2.2.1.6). Catalysed by acetolactate synthase I/II/III large subunit: KXZ72_00285, KXZ72_14505; acetolactate synthase I/III small subunit: ilvN.
7) (S)-2-Aceto-2-hydroxybutanoate <=> (R)-3-Hydroxy-3-methyl-2-oxopentanoate (R05069, EC 1.1.1.86). Catalysed by ketol-acid reductoisomerase: ilvC.
8) (R)-3-Hydroxy-3-methyl-2-oxopentanoate => (R)-2,3-Dihydroxy-3-methylpentanoate. (R)-2,3-Dihydroxy-3-methylpentanoate + NADP+ <=> (R)-3-Hydroxy-3-methyl-2-oxopentanoate + NADPH + H+ (R05068, EC 1.1.1.86). Catalysed by ketol-acid reductoisomerase: ilvC.
9) (R)-2,3-Dihydroxy-3-methylpentanoate => (S)-3-Methyl-2-oxopentanoic acid. (R)-2,3-Dihydroxy-3-methylpentanoate <=> (S)-3-Methyl-2-oxopentanoic acid + H2O (R05070, EC 4.2.1.9). Catalysed by dihydroxy-acid dehydratase: ilvD.
10) (S)-3-Methyl-2-oxopentanoic acid <=> L-Isoleucine. L-Isoleucine + 2-Oxoglutarate <=> (S)-3-Methyl-2-oxopentanoic acid + L-Glutamate (R02199, EC 2.6.1.42). Catalysed by branched-chain amino acid aminotransferase: KXZ72_14560.

[Reaction sequence 2]
1) L-Aspartate => 4-Phospho-L-aspartate. ATP + L-Aspartate <=> ADP + 4-Phospho-L-aspartate (R00480, EC 2.7.2.4). Catalysed by aspartate kinase: KXZ72_07500.
2) 4-Phospho-L-aspartate => L-Aspartate 4-semialdehyde. L-Aspartate 4-semialdehyde + Orthophosphate + NADP+ <=> 4-Phospho-L-aspartate + NADPH + H+ (R02291, EC 1.2.1.11). Catalysed by aspartate-semialdehyde dehydrogenase: KXZ72_07495.
3) L-Aspartate 4-semialdehyde => (2S,4S)-4-Hydroxy-2,3,4,5-tetrahydrodipicolinate. L-Aspartate 4-semialdehyde + Pyruvate <=> (2S,4S)-4-Hydroxy-2,3,4,5-tetrahydrodipicolinate + H2O (R10147, EC 4.3.3.7). Catalysed by 4-hydroxy-tetrahydrodipicolinate synthase: dapA (KXZ72_05015), KXZ72_10430, KXZ72_14005.
4) (2S,4S)-4-Hydroxy-2,3,4,5-tetrahydrodipicolinate => 2,3,4,5-Tetrahydrodipicolinate. 2,3,4,5-Tetrahydrodipicolinate + NAD+ + H2O <=> (2S,4S)-4-Hydroxy-2,3,4,5-tetrahydrodipicolinate + NADH + H+ (R04198, EC 1.17.1.8). Catalysed by 4-hydroxy-tetrahydrodipicolinate reductase: dapB (KXZ72_05065). Alternatively: 2,3,4,5-Tetrahydrodipicolinate + NADP+ + H2O <=> (2S,4S)-4-Hydroxy-2,3,4,5-tetrahydrodipicolinate + NADPH + H+ (R04199, EC 1.17.1.8). Catalysed by 4-hydroxy-tetrahydrodipicolinate reductase: dapB.
5) 2,3,4,5-Tetrahydrodipicolinate => N-Succinyl-2-L-amino-6-oxoheptanedioate. Succinyl-CoA + 2,3,4,5-Tetrahydrodipicolinate + H2O <=> CoA + N-Succinyl-2-L-amino-6-oxoheptanedioate (R04365, EC 2.3.1.117). Catalysed by 2,3,4,5-tetrahydropyridine-2,6-dicarboxylate N-succinyltransferase: dapD (KXZ72_14050).
6) N-Succinyl-2-L-amino-6-oxoheptanedioate => N-Succinyl-LL-2,6-diaminoheptanedioate. N-Succinyl-LL-2,6-diaminoheptanedioate + 2-Oxoglutarate <=> N-Succinyl-2-L-amino-6-oxoheptanedioate + L-Glutamate (R04475, EC 2.6.1.17). Catalysed by acetylornithine/N-succinyldiaminopimelate aminotransferase: KXZ72_06180; N-succinyldiaminopimelate aminotransferase: KXZ72_14265.
7) N-Succinyl-LL-2,6-diaminoheptanedioate => LL-2,6-Diaminoheptanedioate. N-Succinyl-LL-2,6-diaminoheptanedioate + H2O <=> Succinate + LL-2,6-Diaminoheptanedioate (R02734, EC 3.5.1.18). Catalysed by succinyl-diaminopimelate desuccinylase: dapE (KXZ72_14055).
8) LL-2,6-Diaminoheptanedioate <=> meso-2,6-Diaminoheptanedioate (R02735, EC 5.1.1.7). Catalysed by diaminopimelate epimerase: dapF (KXZ72_04815).
9) meso-2,6-Diaminoheptanedioate => L-Lysine. meso-2,6-Diaminoheptanedioate <=> L-Lysine + CO2 (R00451, EC 4.1.1.20). Catalysed by diaminopimelate decarboxylase: lysA (KXZ72_05715).

[Reaction sequence 3]
1) 5-Phospho-alpha-D-ribose 1-diphosphate => 1-(5-Phospho-D-ribosyl)-ATP. 1-(5-Phospho-D-ribosyl)-ATP + Diphosphate <=> ATP + 5-Phospho-alpha-D-ribose 1-diphosphate (R01071, EC 2.4.2.17). Catalysed by ATP phosphoribosyltransferase: hisG (KXZ72_02650).
2) 1-(5-Phospho-D-ribosyl)-ATP => Phosphoribosyl-AMP. 1-(5-Phospho-D-ribosyl)-ATP + H2O <=> Phosphoribosyl-AMP + Diphosphate (R04035, EC 3.6.1.31). Catalysed by phosphoribosyl-ATP pyrophosphohydrolase: KXZ72_02645.
3) Phosphoribosyl-AMP => 5-(5-Phospho-D-ribosylaminoformimino)-1-(5-phosphoribosyl)-imidazole-4-carboxamide. Phosphoribosyl-AMP + H2O <=> 5-(5-Phospho-D-ribosylaminoformimino)-1-(5-phosphoribosyl)-imidazole-4-carboxamide (R04037, EC 3.5.4.19). Catalysed by phosphoribosyl-AMP cyclohydrolase: hisI (KXZ72_02660).
4) 5-(5-Phospho-D-ribosylaminoformimino)-1-(5-phosphoribosyl)-imidazole-4-carboxamide <=> N-(5'-Phospho-D-1'-ribulosylformimino)-5-amino-1-(5''-phospho-D-ribosyl)-4-imidazolecarboxamide (R04640, EC 5.3.1.16). Catalysed by phosphoribosyl isomerase A: priA (KXZ72_04645).
5) N-(5'-Phospho-D-1'-ribulosylformimino)-5-amino-1-(5''-phospho-D-ribosyl)-4-imidazolecarboxamide => D-erythro-1-(Imidazol-4-yl)glycerol 3-phosphate. N-(5'-Phospho-D-1'-ribulosylformimino)-5-amino-1-(5''-phospho-D-ribosyl)-4-imidazolecarboxamide + L-Glutamine <=> D-erythro-1-(Imidazol-4-yl)glycerol 3-phosphate + 1-(5'-Phosphoribosyl)-5-amino-4-imidazolecarboxamide + L-Glutamate (R04558, EC 4.3.2.10). Catalysed by imidazole glycerol-phosphate synthase subunit HisF: hisF (KXZ72_02655); imidazole glycerol-phosphate synthase subunit HisH: hisH (KXZ72_04650).
6) D-erythro-1-(Imidazol-4-yl)glycerol 3-phosphate => 3-(Imidazol-4-yl)-2-oxopropyl phosphate. D-erythro-1-(Imidazol-4-yl)glycerol 3-phosphate <=> 3-(Imidazol-4-yl)-2-oxopropyl phosphate + H2O (R03457, EC 4.2.1.19). Catalysed by imidazoleglycerol-phosphate dehydratase: hisB (KXZ72_04655).
7) 3-(Imidazol-4-yl)-2-oxopropyl phosphate => L-Histidinol phosphate. L-Histidinol phosphate + 2-Oxoglutarate <=> 3-(Imidazol-4-yl)-2-oxopropyl phosphate + L-Glutamate (R03243, EC 2.6.1.9). Catalysed by histidinol-phosphate aminotransferase: KXZ72_04660, KXZ72_09930.
8) L-Histidinol phosphate => L-Histidinol. L-Histidinol phosphate + H2O <=> L-Histidinol + Orthophosphate (R03013, EC 3.1.3.15). Catalysed by histidinol-phosphatase: KXZ72_04940, KXZ72_14420.
9) L-Histidinol => L-Histidinal. L-Histidinol + NAD+ <=> L-Histidinal + NADH + H+ (R03012, EC 1.1.1.23). Catalysed by histidinol dehydrogenase: hisD (KXZ72_03595).
10) L-Histidinal => L-Histidine. L-Histidinal + H2O + NAD+ <=> L-Histidine + NADH + H+ (R01163, EC 1.1.1.23). Catalysed by histidinol dehydrogenase: hisD.

[Reaction sequence 4]
1) Glycerone phosphate <=> D-Glyceraldehyde 3-phosphate. D-Glyceraldehyde 3-phosphate <=> Glycerone phosphate (R01015, EC 5.3.1.1). Catalysed by triosephosphate isomerase (TIM): tpiA (KXZ72_03320), KXZ72_07165.
2) D-Glyceraldehyde 3-phosphate <=> 3-Phospho-D-glyceroyl phosphate. D-Glyceraldehyde 3-phosphate + Orthophosphate + NAD+ <=> 3-Phospho-D-glyceroyl phosphate + NADH + H+ (R01061, EC 1.2.1.12). Catalysed by glyceraldehyde 3-phosphate dehydrogenase (phosphorylating): gap (KXZ72_03330), KXZ72_03920.
3) 3-Phospho-D-glyceroyl phosphate <=> 3-Phospho-D-glycerate. ATP + 3-Phospho-D-glycerate <=> ADP + 3-Phospho-D-glyceroyl phosphate (R01512, EC 2.7.2.3). Catalysed by phosphoglycerate kinase: KXZ72_03325.
4) 3-Phospho-D-glycerate <=> 2-Phospho-D-glycerate. 2-Phospho-D-glycerate <=> 3-Phospho-D-glycerate (R01518, EC 5.4.2.11). Catalysed by 2,3-bisphosphoglycerate-dependent phosphoglycerate mutase: KXZ72_12550.
5) 2-Phospho-D-glycerate <=> Phosphoenolpyruvate. 2-Phospho-D-glycerate <=> Phosphoenolpyruvate + H2O (R00658, EC 4.2.1.11). Catalysed by enolase 1/2/3: eno (KXZ72_13670).
6) Phosphoenolpyruvate => Pyruvate. ATP + Pyruvate <=> ADP + Phosphoenolpyruvate (R00200, EC 2.7.1.40). Catalysed by pyruvate kinase: pyk (KXZ72_02710).

[Reaction sequence 5]
1) L-Aspartate => 4-Phospho-L-aspartate. Reaction R00480 (KXZ72_07500), as in step 1 of reaction sequence 2.
2) 4-Phospho-L-aspartate => L-Aspartate 4-semialdehyde. Reaction R02291 (KXZ72_07495), as in step 2 of reaction sequence 2.
3) L-Aspartate 4-semialdehyde => L-Homoserine. L-Homoserine + NAD+ <=> L-Aspartate 4-semialdehyde + NADH + H+ (R01773, EC 1.1.1.3). Catalysed by homoserine dehydrogenase: KXZ72_05710. Alternatively: L-Homoserine + NADP+ <=> L-Aspartate 4-semialdehyde + NADPH + H+ (R01775, EC 1.1.1.3). Catalysed by homoserine dehydrogenase: KXZ72_05710.
4) L-Homoserine => O-Phospho-L-homoserine. ATP + L-Homoserine <=> ADP + O-Phospho-L-homoserine (R01771, EC 2.7.1.39). Catalysed by homoserine kinase: thrB (KXZ72_05700).
5) O-Phospho-L-homoserine => L-Threonine. O-Phospho-L-homoserine + H2O <=> L-Threonine + Orthophosphate (R01466, EC 4.2.3.1). Catalysed by threonine synthase: thrC (KXZ72_05705).

[Reaction sequence 6]
1) L-Glutamate => N-Acetyl-L-glutamate. Acetyl-CoA + L-Glutamate <=> CoA + N-Acetyl-L-glutamate (R00259, EC 2.3.1.1). Catalysed by amino-acid N-acetyltransferase: KXZ72_11195; glutamate N-acetyltransferase / amino-acid N-acetyltransferase: argJ (KXZ72_06190).
2) N-Acetyl-L-glutamate => N-Acetyl-L-glutamate 5-phosphate. ATP + N-Acetyl-L-glutamate <=> ADP + N-Acetyl-L-glutamate 5-phosphate (R02649, EC 2.7.2.8). Catalysed by acetylglutamate kinase: argB (KXZ72_06185).
3) N-Acetyl-L-glutamate 5-phosphate => N-Acetyl-L-glutamate 5-semialdehyde. N-Acetyl-L-glutamate 5-semialdehyde + Orthophosphate + NADP+ <=> N-Acetyl-L-glutamate 5-phosphate + NADPH + H+ (R03443, EC 1.2.1.38). Catalysed by N-acetyl-gamma-glutamyl-phosphate reductase: argC (KXZ72_06195).
4) N-Acetyl-L-glutamate 5-semialdehyde => N-Acetylornithine. N-Acetylornithine + 2-Oxoglutarate <=> N-Acetyl-L-glutamate 5-semialdehyde + L-Glutamate (R02283, EC 2.6.1.11). Catalysed by acetylornithine/N-succinyldiaminopimelate aminotransferase: KXZ72_06180.
5) N-Acetylornithine => L-Ornithine. N-Acetylornithine + L-Glutamate <=> L-Ornithine + N-Acetyl-L-glutamate (R02282, EC 2.3.1.35). Catalysed by glutamate N-acetyltransferase / amino-acid N-acetyltransferase: argJ.

[Reaction sequence 7]
1) D-Fructose 6-phosphate + D-Glyceraldehyde 3-phosphate <=> D-Erythrose 4-phosphate + D-Xylulose 5-phosphate (R01067, EC 2.2.1.1). Catalysed by transketolase: tkt (KXZ72_03250).
2) D-Erythrose 4-phosphate + D-Fructose 6-phosphate <=> Sedoheptulose 7-phosphate + D-Glyceraldehyde 3-phosphate. Sedoheptulose 7-phosphate + D-Glyceraldehyde 3-phosphate <=> D-Erythrose 4-phosphate + D-Fructose 6-phosphate (R08575, EC 2.2.1.2). Catalysed by transaldolase: tal (KXZ72_03255).
3) Sedoheptulose 7-phosphate + D-Glyceraldehyde 3-phosphate <=> D-Ribose 5-phosphate + D-Xylulose 5-phosphate (R01641, EC 2.2.1.1). Catalysed by transketolase: tkt.
4) D-Xylulose 5-phosphate <=> D-Ribulose 5-phosphate. D-Ribulose 5-phosphate <=> D-Xylulose 5-phosphate (R01529, EC 5.1.3.1). Catalysed by ribulose-phosphate 3-epimerase: rpe (KXZ72_02635).
5) D-Ribulose 5-phosphate <=> D-Ribose 5-phosphate. D-Ribose 5-phosphate <=> D-Ribulose 5-phosphate (R01056, EC 5.3.1.6). Catalysed by ribose 5-phosphate isomerase B: KXZ72_00975, KXZ72_07170, KXZ72_09170.

[Reaction sequence 8]
1) D-Ribulose 5-phosphate + Formaldehyde <=> D-arabino-Hex-3-ulose 6-phosphate (R05338, EC 4.1.2.43). Catalysed by 3-hexulose-6-phosphate synthase / 6-phospho-3-hexuloisomerase: KXZ72_11835.
2) D-arabino-Hex-3-ulose 6-phosphate <=> D-Fructose 6-phosphate (R05339, EC 5.3.1.27). Catalysed by 3-hexulose-6-phosphate synthase / 6-phospho-3-hexuloisomerase: KXZ72_11835.
3) D-Fructose 6-phosphate <=> D-Fructose 1,6-bisphosphate. ATP + D-Fructose 6-phosphate <=> ADP + D-Fructose 1,6-bisphosphate (R00756, EC 2.7.1.11). Catalysed by ATP-dependent phosphofructokinase / diphosphate-dependent phosphofructokinase: KXZ72_05340.
4) D-Fructose 1,6-bisphosphate <=> D-Glyceraldehyde 3-phosphate. D-Fructose 1,6-bisphosphate <=> Glycerone phosphate + D-Glyceraldehyde 3-phosphate (R01068, EC 4.1.2.13). Catalysed by fructose-bisphosphate aldolase, class II: fbaA (KXZ72_13835).

[Reaction sequence 9]
1) 3-Phospho-D-glycerate <=> 3-Phosphonooxypyruvate. 3-Phospho-D-glycerate + NAD+ <=> 3-Phosphonooxypyruvate + NADH + H+ (R01513, EC 1.1.1.95). Catalysed by D-3-phosphoglycerate dehydrogenase / 2-oxoglutarate reductase: KXZ72_13070, serA (KXZ72_14530).
2) 3-Phosphonooxypyruvate <=> O-Phospho-L-serine. O-Phospho-L-serine + 2-Oxoglutarate <=> 3-Phosphonooxypyruvate + L-Glutamate (R04173, EC 2.6.1.52). Catalysed by phosphoserine aminotransferase: serC (KXZ72_12700).
3) O-Phospho-L-serine => L-Serine. O-Phospho-L-serine + H2O <=> L-Serine + Orthophosphate (R00582, EC 3.1.3.3). Catalysed by phosphoserine phosphatase: serB (KXZ72_03110).

[Reaction sequence 10]
1) Oxaloacetate + Acetyl-CoA => Citrate. Citrate + CoA <=> Acetyl-CoA + H2O + Oxaloacetate (R00351, EC 2.3.3.1). Catalysed by citrate synthase: KXZ72_14040.
2) Citrate => Isocitrate. Citrate <=> cis-Aconitate + H2O (R01325, EC 4.2.1.3). Catalysed by aconitate hydratase: acnA (KXZ72_02150). Then: Isocitrate <=> cis-Aconitate + H2O (R01900, EC 4.2.1.3). Catalysed by aconitate hydratase: acnA. Alternatively: Citrate <=> Isocitrate (R01324, EC 4.2.1.3). Catalysed by aconitate hydratase: acnA.
3) Isocitrate => 2-Oxoglutarate. Isocitrate + NADP+ <=> Oxalosuccinate + NADPH + H+ (R01899, EC 1.1.1.42). Catalysed by isocitrate dehydrogenase: KXZ72_12120. Then: Oxalosuccinate <=> 2-Oxoglutarate + CO2 (R00268, EC 1.1.1.42). Catalysed by isocitrate dehydrogenase: KXZ72_12120. Alternatively: Isocitrate + NADP+ <=> 2-Oxoglutarate + CO2 + NADPH + H+ (R00267, EC 1.1.1.42). Catalysed by isocitrate dehydrogenase: KXZ72_12120.

[Reaction sequence 11]
1) L-Glutamate => L-Glutamyl 5-phosphate. ATP + L-Glutamate <=> ADP + L-Glutamyl 5-phosphate (R00239, EC 2.7.2.11). Catalysed by glutamate 5-kinase: proB (KXZ72_01215).
2) L-Glutamyl 5-phosphate => L-Glutamate 5-semialdehyde. L-Glutamate 5-semialdehyde + Orthophosphate + NADP+ <=> L-Glutamyl 5-phosphate + NADPH + H+ (R03313, EC 1.2.1.41). Catalysed by glutamate-5-semialdehyde dehydrogenase: KXZ72_01220.
3) L-Glutamate 5-semialdehyde => (S)-1-Pyrroline-5-carboxylate. L-Glutamate 5-semialdehyde <=> (S)-1-Pyrroline-5-carboxylate + H2O (R03314). Non-enzymatic.
4) (S)-1-Pyrroline-5-carboxylate => L-Proline. L-Proline + NADP+ <=> (S)-1-Pyrroline-5-carboxylate + NADPH + H+ (R01251, EC 1.5.1.2). Catalysed by pyrroline-5-carboxylate reductase: proC (KXZ72_08235).

[Reaction sequence 12]
1) Carbamoyl phosphate + L-Ornithine => L-Citrulline. Carbamoyl phosphate + L-Ornithine <=> Orthophosphate + L-Citrulline (R01398, EC 2.1.3.3). Catalysed by ornithine carbamoyltransferase: argF (KXZ72_06175).
2) L-Citrulline + L-Aspartate => N-(L-Arginino)succinate. ATP + L-Citrulline + L-Aspartate <=> AMP + Diphosphate + N-(L-Arginino)succinate (R01954, EC 6.3.4.5). Catalysed by argininosuccinate synthase: KXZ72_06165.
3) N-(L-Arginino)succinate => L-Arginine + Fumarate. N-(L-Arginino)succinate <=> Fumarate + L-Arginine (R01086, EC 4.3.2.1). Catalysed by argininosuccinate lyase: KXZ72_03800, argH (KXZ72_06160).

[Reaction sequence 13]
1) L-Serine => O-Acetyl-L-serine. L-Serine + Acetyl-CoA <=> O-Acetyl-L-serine + CoA (R00586, EC 2.3.1.30). Catalysed by serine O-acetyltransferase: cysE (KXZ72_05675).
2) O-Acetyl-L-serine + Hydrogen sulfide => L-Cysteine. O-Acetyl-L-serine + Hydrogen sulfide <=> L-Cysteine + Acetate (R00897, EC 2.5.1.47). Catalysed by cysteine synthase: cysK (KXZ72_05670), KXZ72_09215.

[Reaction sequence 14 (genes listed for only part of it)]
1) L-Aspartate => 4-Phospho-L-aspartate. Reaction R00480 (KXZ72_07500), as in step 1 of reaction sequence 2.
2) 4-Phospho-L-aspartate => L-Aspartate 4-semialdehyde. Reaction R02291 (KXZ72_07495), as in step 2 of reaction sequence 2.
3) L-Aspartate 4-semialdehyde => L-Homoserine. Reaction R01773 (KXZ72_05710), as in step 3 of reaction sequence 5. Alternatively: Reaction R01775 (KXZ72_05710), as in step 3 of reaction sequence 5.
4) L-Homoserine => O-Succinyl-L-homoserine. Succinyl-CoA + L-Homoserine <=> CoA + O-Succinyl-L-homoserine (R01777, EC 2.3.1.46). Catalysed by homoserine O-acetyltransferase/O-succinyltransferase: KXZ72_06275.
5) O-Succinyl-L-homoserine => L-Cystathionine. O-Succinyl-L-homoserine + L-Cysteine <=> L-Cystathionine + Succinate (R03260, EC 2.5.1.48). Catalysed by cystathionine gamma-synthase: KXZ72_07645.
6) From the product of step 3: L-Homoserine => O-Phospho-L-homoserine. Reaction R01771 (thrB), as in step 4 of reaction sequence 5.
7) O-Phospho-L-homoserine => L-Cystathionine. Reaction R13363. No gene is listed for this step.
8) L-Cystathionine => L-Homocysteine. L-Cystathionine + H2O <=> L-Homocysteine + Ammonia + Pyruvate (R01286, EC 4.4.1.13). Catalysed by cysteine-S-conjugate beta-lyase: KXZ72_09375.
9) L-Homocysteine => L-Methionine. Reaction R00946 or R04405. No gene is listed for this step.

[Reaction sequence 15 (genes listed for only part of it)]
1) Phosphoenolpyruvate + D-Erythrose 4-phosphate => 2-Dehydro-3-deoxy-D-arabino-heptonate 7-phosphate. Phosphoenolpyruvate + D-Erythrose 4-phosphate + H2O <=> 2-Dehydro-3-deoxy-D-arabino-heptonate 7-phosphate + Orthophosphate (R01826, EC 2.5.1.54). Catalysed by 3-deoxy-7-phosphoheptulonate synthase: KXZ72_03730.
2) 2-Dehydro-3-deoxy-D-arabino-heptonate 7-phosphate => 3-Dehydroquinate. 2-Dehydro-3-deoxy-D-arabino-heptonate 7-phosphate <=> 3-Dehydroquinate + Orthophosphate (R03083, EC 4.2.3.4). Catalysed by 3-dehydroquinate synthase: aroB (KXZ72_02520).
3) 3-Dehydroquinate => 3-Dehydroshikimate. 3-Dehydroquinate <=> 3-Dehydroshikimate + H2O (R03084, EC 4.2.1.10). Catalysed by 3-dehydroquinate dehydratase II: aroQ (KXZ72_09370).
4) 3-Dehydroshikimate => Shikimate. Reaction R02413. No gene is listed for this step.
5) Shikimate => Shikimate 3-phosphate. ATP + Shikimate <=> ADP + Shikimate 3-phosphate (R02412, EC 2.7.1.71). Catalysed by shikimate kinase: KXZ72_02515.
6) Shikimate 3-phosphate => 5-O-(1-Carboxyvinyl)-3-phosphoshikimate. Phosphoenolpyruvate + Shikimate 3-phosphate <=> Orthophosphate + 5-O-(1-Carboxyvinyl)-3-phosphoshikimate (R03460, EC 2.5.1.19). Catalysed by 3-phosphoshikimate 1-carboxyvinyltransferase: aroA (KXZ72_06425).
7) 5-O-(1-Carboxyvinyl)-3-phosphoshikimate => Chorismate. 5-O-(1-Carboxyvinyl)-3-phosphoshikimate <=> Chorismate + Orthophosphate (R01714, EC 4.2.3.5). Catalysed by chorismate synthase: aroC (KXZ72_02510).

[Reaction sequence 16]
1) Chorismate => Anthranilate. Chorismate + Ammonia <=> Anthranilate + Pyruvate + H2O (R00985, EC 4.1.3.27). Catalysed by anthranilate synthase component I: KXZ72_02665. Alternatively: Chorismate + L-Glutamine <=> Anthranilate + Pyruvate + L-Glutamate (R00986, EC 4.1.3.27). Catalysed by anthranilate synthase component I: KXZ72_02665.
2) Anthranilate => N-(5-Phospho-D-ribosyl)anthranilate. N-(5-Phospho-D-ribosyl)anthranilate + Diphosphate <=> Anthranilate + 5-Phospho-alpha-D-ribose 1-diphosphate (R01073, EC 2.4.2.18). Catalysed by anthranilate phosphoribosyltransferase: trpD (KXZ72_03525).
3) N-(5-Phospho-D-ribosyl)anthranilate <=> 1-(2-Carboxyphenylamino)-1-deoxy-D-ribulose 5-phosphate (R03509, EC 5.3.1.24). Catalysed by phosphoribosylanthranilate isomerase: KXZ72_05770; phosphoribosyl isomerase A: priA.
4) 1-(2-Carboxyphenylamino)-1-deoxy-D-ribulose 5-phosphate => Indoleglycerol phosphate. 1-(2-Carboxyphenylamino)-1-deoxy-D-ribulose 5-phosphate <=> Indoleglycerol phosphate + CO2 + H2O (R03508, EC 4.1.1.48). Catalysed by indole-3-glycerol phosphate synthase: trpC (KXZ72_02680).
5) Indoleglycerol phosphate => L-Tryptophan. L-Serine + Indoleglycerol phosphate <=> L-Tryptophan + D-Glyceraldehyde 3-phosphate + H2O (R02722, EC 4.2.1.20). Catalysed by tryptophan synthase alpha chain: trpA (KXZ72_02690); tryptophan synthase beta chain: trpB (KXZ72_02685).

[Reaction sequence 17]
1) Chorismate <=> Prephenate (R01715, EC 5.4.99.5). Catalysed by chorismate mutase: KXZ72_10625.
2) Prephenate => Phenylpyruvate. Prephenate <=> Phenylpyruvate + H2O + CO2 (R01373, EC 4.2.1.51). Catalysed by prephenate dehydratase: pheA (KXZ72_08970).
3) Phenylpyruvate => L-Phenylalanine. L-Phenylalanine + 2-Oxoglutarate <=> Phenylpyruvate + L-Glutamate (R00694, EC 2.6.1.1, 2.6.1.9). Catalysed by aspartate aminotransferase: KXZ72_07720; histidinol-phosphate aminotransferase: KXZ72_04660, KXZ72_09930.

[Reaction sequence 18]
1) Chorismate => Prephenate. Reaction R01715 (KXZ72_10625), as in step 1 of reaction sequence 17.
2) Prephenate => 3-(4-Hydroxyphenyl)pyruvate. Prephenate + NAD+ <=> 3-(4-Hydroxyphenyl)pyruvate + CO2 + NADH + H+ (R01728, EC 1.3.1.12). Catalysed by prephenate dehydrogenase: KXZ72_05950.
3) 3-(4-Hydroxyphenyl)pyruvate => L-Tyrosine. L-Tyrosine + 2-Oxoglutarate <=> 3-(4-Hydroxyphenyl)pyruvate + L-Glutamate (R00734, EC 2.6.1.1, 2.6.1.9). Catalysed by aspartate aminotransferase: KXZ72_07720; histidinol-phosphate aminotransferase: KXZ72_04660, KXZ72_09930.

[Reaction sequence 19 (genes listed for only part of it)]
1) Pyruvate => (R)-2-Methylmalate. Reaction R07399. No gene is listed for this step.
2) (R)-2-Methylmalate => 2-Methylmaleate. (R)-2-Methylmalate <=> 2-Methylmaleate + H2O (R03896, EC 4.2.1.35). Catalysed by 3-isopropylmalate/(R)-2-methylmalate dehydratase large subunit: leuC (KXZ72_00035); 3-isopropylmalate/(R)-2-methylmalate dehydratase small subunit: leuD (KXZ72_00040).
3) 2-Methylmaleate => D-erythro-3-Methylmalate. 2-Methylmaleate + H2O <=> D-erythro-3-Methylmalate (R03898, EC 4.2.1.35). Catalysed by 3-isopropylmalate/(R)-2-methylmalate dehydratase large subunit: leuC; 3-isopropylmalate/(R)-2-methylmalate dehydratase small subunit: leuD.
4) D-erythro-3-Methylmalate => 2-Oxobutanoate. 2-Oxobutanoate + CO2 + NADH + H+ <=> D-erythro-3-Methylmalate + NAD+ (R00994, EC 1.1.1.85). Catalysed by 3-isopropylmalate dehydrogenase: KXZ72_14555.

[Further reactions]
* L-2-Amino-6-oxoheptanedioate => meso-2,6-Diaminoheptanedioate. meso-2,6-Diaminoheptanedioate + NADP+ + H2O <=> L-2-Amino-6-oxoheptanedioate + Ammonia + NADPH + H+ (R02755, EC 1.4.1.16). Catalysed by diaminopimelate dehydrogenase: KXZ72_01445.
* L-Threonine => 2-Oxobutanoate. L-Threonine <=> 2-Oxobutanoate + Ammonia (R00996, EC 4.3.1.19). Catalysed by threonine dehydratase: ilvA (KXZ72_13735).
* L-Methionine => S-Adenosyl-L-methionine. Orthophosphate + Diphosphate + S-Adenosyl-L-methionine <=> ATP + L-Methionine + H2O (R00177, EC 2.5.1.6). Catalysed by S-adenosylmethionine synthetase: metK (KXZ72_02610).
* L-Arogenate => L-Phenylalanine. L-Arogenate <=> L-Phenylalanine + H2O + CO2 (R00691, EC 4.2.1.51). Catalysed by prephenate dehydratase: pheA.
* L-Serine + L-Homocysteine => L-Cystathionine. L-Serine + L-Homocysteine <=> L-Cystathionine + H2O (R01290, EC 4.2.1.22). Catalysed by cystathionine beta-synthase: KXZ72_07650.
* D-Ribose 5-phosphate => 5-Phospho-alpha-D-ribose 1-diphosphate. ATP + D-Ribose 5-phosphate <=> AMP + 5-Phospho-alpha-D-ribose 1-diphosphate (R01049, EC 2.7.6.1). Catalysed by ribose-phosphate pyrophosphokinase: KXZ72_13490.
* Pyruvate => Oxaloacetate. ATP + Pyruvate + HCO3- <=> ADP + Orthophosphate + Oxaloacetate (R00344, EC 6.4.1.1). Catalysed by pyruvate carboxylase: KXZ72_03775.
* 3-Methyl-2-oxobutanoic acid => alpha-Isopropylmalate. alpha-Isopropylmalate + CoA <=> Acetyl-CoA + 3-Methyl-2-oxobutanoic acid + H2O (R01213, EC 2.3.3.13). Catalysed by 2-isopropylmalate synthase: leuA (KXZ72_01710), KXZ72_03465.
* alpha-Isopropylmalate => (2R,3S)-3-Isopropylmalate. (2R,3S)-3-Isopropylmalate <=> alpha-Isopropylmalate (R10170, EC 4.2.1.33). Catalysed by 3-isopropylmalate/(R)-2-methylmalate dehydratase large subunit: leuC; 3-isopropylmalate/(R)-2-methylmalate dehydratase small subunit: leuD.
* (2R,3S)-3-Isopropylmalate => 4-Methyl-2-oxopentanoate. (2R,3S)-3-Isopropylmalate + NAD+ <=> 4-Methyl-2-oxopentanoate + CO2 + NADH + H+ (R10052, EC 1.1.1.85). Catalysed by 3-isopropylmalate dehydrogenase: KXZ72_14555.
* L-Aspartate <=> Oxaloacetate. L-Aspartate + 2-Oxoglutarate <=> Oxaloacetate + L-Glutamate (R00355, EC 2.6.1.1). Catalysed by aspartate aminotransferase: KXZ72_07720.
* L-Aspartate => L-Asparagine. ATP + L-Aspartate + L-Glutamine + H2O <=> AMP + Diphosphate + L-Asparagine + L-Glutamate (R00578, EC 6.3.5.4). Catalysed by asparagine synthase (glutamine-hydrolysing): KXZ72_12795.
* L-Glutamate => L-Glutamine. ATP + L-Glutamate + Ammonia <=> ADP + Orthophosphate + L-Glutamine (R00253, EC 6.3.1.2). Catalysed by glutamine synthetase: KXZ72_01990, glnA (KXZ72_02015), KXZ72_05320.
* L-Glutamine => L-Glutamate. 2 L-Glutamate + NADP+ <=> L-Glutamine + 2-Oxoglutarate + NADPH + H+ (R00114, EC 1.4.1.13). Catalysed by glutamate synthase (NADPH) large chain: gltB (KXZ72_02700); glutamate synthase (NADPH) small chain: KXZ72_02705.
* L-Threonine <=> Glycine. L-Threonine <=> Glycine + Acetaldehyde (R00751, EC 4.1.2.48). Catalysed by threonine aldolase: KXZ72_10280.
* Glycine <=> L-Serine. 5,10-Methylenetetrahydrofolate + Glycine + H2O <=> Tetrahydrofolate + L-Serine (R00945, EC 2.1.2.1). Catalysed by glycine hydroxymethyltransferase: KXZ72_12315.
* L-Serine => Pyruvate. L-Serine <=> Pyruvate + Ammonia (R00220, EC 4.3.1.17, 4.3.1.19). Catalysed by L-serine dehydratase: KXZ72_09740; threonine dehydratase: ilvA.
* 2-Oxoglutarate <=> L-Glutamate. L-Alanine + 2-Oxoglutarate <=> Pyruvate + L-Glutamate (R00258, EC 2.6.1.2). Catalysed by alanine-synthesizing transaminase: KXZ72_02810.
* (S)-1-Pyrroline-5-carboxylate => L-Proline. L-Proline + NAD+ <=> (S)-1-Pyrroline-5-carboxylate + NADH + H+ (R01248, EC 1.5.1.2). Catalysed by pyrroline-5-carboxylate reductase: proC.
* O-Phospho-L-serine => L-Cysteine. O-Phospho-L-serine + Hydrogen sulfide <=> L-Cysteine + Orthophosphate (R07274, EC 2.5.1.47). Catalysed by cysteine synthase: cysK, KXZ72_09215.
* L-Histidinol => L-Histidine. L-Histidinol + 2 NAD+ + H2O <=> L-Histidine + 2 NADH + 2 H+ (R01158, EC 1.1.1.23). Catalysed by histidinol dehydrogenase: hisD.
* L-Leucine <=> 4-Methyl-2-oxopentanoate. L-Leucine + 2-Oxoglutarate <=> 4-Methyl-2-oxopentanoate + L-Glutamate (R01090, EC 2.6.1.42). Catalysed by branched-chain amino acid aminotransferase: KXZ72_14560.

Name of this pathway: Biosynthesis of amino acids - Mycetocola spongiae
KEGG pathway mspo01230
Class: Pathway map

[Modules complete in this genome]
* Lysine biosynthesis, DAP dehydrogenase pathway, aspartate => lysine (M00526)
* Valine/isoleucine biosynthesis, pyruvate => valine / 2-oxobutanoate => isoleucine (M00019)
* Serine biosynthesis, glycerate-3P => serine (M00020)
* Cysteine biosynthesis, serine => cysteine (M00021)
* Histidine biosynthesis, PRPP => histidine (M00026)
* Ornithine biosynthesis, glutamate => ornithine (M00028)
* Formaldehyde assimilation, ribulose monophosphate pathway (M00345)
* Citrate cycle, first carbon oxidation, oxaloacetate => 2-oxoglutarate (M00010)
* Glycolysis, core module involving three-carbon compounds (M00002)
* PRPP biosynthesis, ribose-5P => PRPP (M00005)
* Pentose phosphate pathway, non-oxidative phase, fructose-6P => ribose-5P (M00007)
* Proline biosynthesis, glutamate => proline (M00015)
* Lysine biosynthesis, succinyl-DAP pathway, aspartate => lysine (M00016)
* Threonine biosynthesis, aspartate => homoserine => threonine (M00018)
* Isoleucine biosynthesis, threonine => 2-oxobutanoate => isoleucine (M00570)
* Leucine biosynthesis, 2-oxoisovalerate => 2-oxoisocaproate (M00432)
* Arginine biosynthesis, ornithine => arginine (M00844)
